Sucrose Metabolism in Desulfovibrio desulfuricans
Subsystem of Desulfovibrio desulfuricans G20 SEED model (ModelSEED/ProjectNotebooks), a genome-scale metabolic model of Desulfovibrio desulfuricans. It holds 3 reactions and 2 genes.

- UTP + Glucose-1-phosphate <-> PPi + UDP-glucose in the cytosol. UTP:alpha-D-glucose-1-phosphate uridylyltransferase (EC 2.7.7.9), encoded by peg.725.
- ATP + beta-D-Glucose <-> ADP + beta-D-Glucose 6-phosphate in the cytosol. ATP:D-glucose 6-phosphotransferase (EC 2.7.1.1), encoded by peg.668.
- ATP + D-Glucose <-> ADP + D-glucose-6-phosphate in the cytosol. ATP:D-glucose 6-phosphotransferase (EC 2.7.1.1), encoded by peg.668.

Genes: peg.725, peg.668